A KEGG organism pathway
Organism: Francisella tularensis subsp. novicida F6168 (Prokaryotes > Bacteria > other Gammaproteobacteria > Francisella)
Genes are placed on KEGG's reference pathway by orthology. The organism may not use every step.

Reactions
  3-Oxoadipyl-CoA => Succinyl-CoA + Acetyl-CoA. Succinyl-CoA + Acetyl-CoA <=> CoA + 3-Oxoadipyl-CoA (R00829, EC 2.3.1.16). Catalysed by acetyl-CoA acyltransferase: AS84_1066.
  3-Hydroxypimeloyl-CoA => 3-Oxopimeloyl-CoA. 3-Hydroxypimeloyl-CoA + NAD+ <=> 3-Oxopimeloyl-CoA + NADH + H+ (R05305, EC 1.1.1.35). Catalysed by 3-hydroxyacyl-CoA dehydrogenase: AS84_1067.
  3-Oxopimeloyl-CoA => Glutaryl-CoA. 3-Oxopimeloyl-CoA + CoA <=> Glutaryl-CoA + Acetyl-CoA (R05586, EC 2.3.1.16). Catalysed by acetyl-CoA acyltransferase: AS84_1066.
  Acetoacetyl-CoA => Acetyl-CoA. 2 Acetyl-CoA <=> CoA + Acetoacetyl-CoA (R00238, EC 2.3.1.16). Catalysed by acetyl-CoA acyltransferase: AS84_1066.

The pathway described above: Benzoate degradation - Francisella tularensis subsp. novicida F6168
KEGG pathway ftd00362
Class: Metabolism > Xenobiotics biodegradation and metabolism
